Propanoate metabolism in Helicobacter pylori 26695
Subsystem of AGORA 1.03 Helicobacter pylori 26695, a genome-scale metabolic model of Helicobacter pylori 26695. It holds 3 reactions and 7 genes.

1. Acetate Coenzyme A Ligase (ADP-Forming), EC 6.2.1.13
   ATP + CoA + propionate -> ADP + phosphate + Propanoyl-CoA  (cytosol)
   Genes: 85962.8.peg.1094

2. Phosphate acetyltransferase, EC 2.3.1.222, 2.3.1.8
   phosphate + Propanoyl-CoA -> CoA + Propanoyl phosphate  (cytosol)
   Genes: 85962.8.peg.937 and 85962.8.peg.938 and 85962.8.peg.939 and 85962.8.peg.940

3. Propionate kinase, EC 2.7.2.15
   ADP + Propanoyl phosphate <-> ATP + propionate  (cytosol)
   Genes: 85962.8.peg.935 and 85962.8.peg.936